Glycolysis/gluconeogenesis in Helicobacter pylori Hp M5
Subsystem of AGORA2 Helicobacter pylori Hp M5, a genome-scale metabolic model of Helicobacter pylori Hp M5, version 2.01. It holds 20 reactions and 19 genes.
Reactions are grouped by the subsystem they have in other AGORA2 strains.

reaction | equation | compartment | EC | gene rule | PMID
alcohol dehydrogenase (ethanol) | Ethanol + NAD+ <-> Acetaldehyde + H+ + NADH | cytoplasm | 1.1.1.1, 1.1.1.71 | AYS29_RS03395 or AYS29_RS00700 or AYS29_RS03395 or AYS29_RS00700 | -
Enolase | D-Glycerate 2-phosphate <-> H2O + Phosphoenolpyruvate | cytoplasm | 4.2.1.11 | 992121.3.383_3.peg | -
Fructose-Bisphosphate Aldolase | D-Fructose 1,6-bisphosphate <-> Dihydroxyacetone phosphate + Glyceraldehyde 3-phosphate | cytoplasm | 4.1.2.13 | 992121.3.403_5.peg | -
Triose-Phosphate Isomerase | Dihydroxyacetone phosphate <-> Glyceraldehyde 3-phosphate | cytoplasm | 5.3.1.1 | 992121.3.420_45.peg | -
Glyceraldehyde-3-Phosphate Dehydrogenase | Glyceraldehyde 3-phosphate + NAD+ + phosphate <-> 3-Phospho-D-glyceroyl phosphate + H+ + NADH | cytoplasm | 1.2.1.12, 1.2.1.59 | 992121.3.1238_11.peg or 992121.3.1558_11.peg | -
Diphosphoglyceromutase | 3-Phospho-D-glyceroyl phosphate <-> 2,3-bisphosphonato-D-glycerate(5-) + H+ | cytoplasm | 5.4.2.4 | AYS29_RS07165 | -
Phosphoglycerate Kinase | 3-Phospho-D-glycerate + ATP <-> 3-Phospho-D-glyceroyl phosphate + ADP | cytoplasm | 2.7.2.3 | 992121.3.1557_30.peg | -
Fructose-Bisphosphatase | D-Fructose 1,6-bisphosphate + H2O -> D-Fructose 6-phosphate + phosphate | cytoplasm | 3.1.3.11 | 992121.3.159_8.peg | -
beta-D-Glucose 6-phosphate ketol-isomerase | beta-D-glucose 6-phosphate <-> D-Fructose 6-phosphate | cytoplasm | 5.3.1.9 | WP_000957660.1 or AYS29_RS06595 | -
Glucose-6-Phosphate Isomerase | D-Glucose 6-phosphate <-> D-Fructose 6-phosphate | cytoplasm | 5.3.1.9 | 992121.3.1371_27.peg | -
Hexokinase (D-Glucose:ATP) | ATP + D-glucose -> ADP + D-Glucose 6-phosphate + H+ | cytoplasm | 2.7.1.1, 2.7.1.2 | AYS29_RS03400 or WP_001126931.1 | -
alpha-D-Glucose 6-phosphate ketol-isomerase | D-Glucose 6-phosphate <-> beta-D-glucose 6-phosphate | cytoplasm | 5.3.1.9 | AYS29_RS06595 or WP_000957660.1 | -
Phosphoglucomutase | D-Glucose 1-phosphate <-> D-Glucose 6-phosphate | cytoplasm | 5.4.2.2, 5.4.2.5, 5.4.2.8 | AYS29_RS07165 | -
ATPD-glucose 6-phosphotransferase | ATP + beta D-glucose -> ADP + beta-D-glucose 6-phosphate + H+ | cytoplasm | 2.7.1.1 | AYS29_RS03400 or WP_001126931.1 | -
Phosphofructokinase | ATP + D-Tagatose 6-phosphate -> ADP + H+ + D-Tagatose 1,6-biphosphate | cytoplasm | 2.7.1.11 | WP_000150072.1 | -
Phosphoglycerate Mutase | D-Glycerate 2-phosphate <-> 3-Phospho-D-glycerate | cytoplasm | 5.4.2.1, 5.4.2.11, 5.4.2.12 | 992121.3.1294_34.peg | -
phosphoenolpyruvate synthase | ATP + H2O + Pyruvate -> AMP + 2 H+ + Phosphoenolpyruvate + phosphate | cytoplasm | 2.7.9.2 | WP_001269168.1 or AYS29_RS01655 | -
pyruvate dehydrogenase (lipoamide) | H+ + lipoamide + Pyruvate -> S-Acetyldihydrolipoamide + CO2 | cytoplasm | 1.2.4.1 | - | -
pyruvate dehydrogenase (dihydrolipoamide) reversible | S-Acetyldihydrolipoamide + CoA <-> Acetyl-CoA + dihydrolipoamide | cytoplasm | 2.3.1.12 | - | -
pyruvate dehydrogenase (dihydrolipoamide dehydrogenase) | dihydrolipoamide + NAD+ -> H+ + lipoamide + NADH | cytoplasm | 1.8.1.4 | - | -

Genes: AYS29_RS03395, AYS29_RS00700, AYS29_RS07165, 992121.3.383_3.peg, 992121.3.403_5.peg, 992121.3.159_8.peg, AYS29_RS06595, WP_000957660.1, 992121.3.1238_11.peg, 992121.3.1558_11.peg, AYS29_RS03400, WP_001126931.1, WP_000150072.1, 992121.3.1371_27.peg, 992121.3.1557_30.peg, 992121.3.1294_34.peg, WP_001269168.1, AYS29_RS01655, 992121.3.420_45.peg